# Degradation of aromatic compounds - Acinetobacter pseudolwoffii XMC5X702
KEGG pathway apse01220
Organism: Acinetobacter pseudolwoffii XMC5X702 (Prokaryotes > Bacteria > other Gammaproteobacteria > Moraxellales)
The steps and any description are KEGG's general ones. This genome's genes are matched to them by orthology.
Only part of this genome's gene assignments is listed here.
Class: Pathway map

[Catechol ortho-cleavage, catechol => 3-oxoadipate (module M00568, partly present)]
Step 1: Catechol => cis,cis-Muconate. Catechol + Oxygen <=> cis,cis-Muconate (R00817, EC 1.13.11.1). Catalysed by catechol 1,2-dioxygenase: catA (LDO52_06985).
Step 2: cis,cis-Muconate => (S)-5-Oxo-2,5-dihydrofuran-2-acetate. Reaction R06989.
Step 3: (S)-5-Oxo-2,5-dihydrofuran-2-acetate <=> 2-Oxo-2,3-dihydrofuran-5-acetate (R06990, EC 5.3.3.4). Catalysed by muconolactone D-isomerase: catC (LDO52_06990).
Step 4: 2-Oxo-2,3-dihydrofuran-5-acetate => 3-Oxoadipate. Reaction R02991.

[Further reactions]
Benzoate => (1R,6S)-1,6-Dihydroxycyclohexa-2,4-diene-1-carboxylate. Benzoate + NADH + H+ + Oxygen <=> (1R,6S)-1,6-Dihydroxycyclohexa-2,4-diene-1-carboxylate + NAD+ (R05621, EC 1.14.12.10). Catalysed by benzoate/toluate 1,2-dioxygenase subunit beta: benB (LDO52_06975).
Toluate => cis-1,2-Dihydroxy-4-methylcyclohexa-3,5-diene-1-carboxylate. Toluate + Oxygen + NADH + H+ <=> cis-1,2-Dihydroxy-4-methylcyclohexa-3,5-diene-1-carboxylate + NAD+ (R05290, EC 1.14.12.-). Catalysed by benzoate/toluate 1,2-dioxygenase subunit beta: benB.
o-Toluate => 1,2-Dihydroxy-6-methylcyclohexa-3,5-dienecarboxylate. o-Toluate + Oxygen + NADH + H+ <=> 1,2-Dihydroxy-6-methylcyclohexa-3,5-dienecarboxylate + NAD+ (R05428, EC 1.14.12.-). Catalysed by benzoate/toluate 1,2-dioxygenase subunit beta: benB.
m-Methylbenzoate => 1,6-Dihydroxy-5-methylcyclohexa-2,4-dienecarboxylate. m-Methylbenzoate + NADH + Oxygen + H+ <=> 1,6-Dihydroxy-5-methylcyclohexa-2,4-dienecarboxylate + NAD+ (R05665, EC 1.14.12.-). Catalysed by benzoate/toluate 1,2-dioxygenase subunit beta: benB.
4-Methylcatechol => 3-Methyl-cis,cis-hexadienedioate. 4-Methylcatechol + Oxygen <=> 3-Methyl-cis,cis-hexadienedioate (R05299, EC 1.13.11.1). Catalysed by catechol 1,2-dioxygenase: catA.
Toluate => cis-1,2-Dihydroxy-4-methylcyclohexa-3,5-diene-1-carboxylate. Toluate + Oxygen + NADPH + H+ <=> cis-1,2-Dihydroxy-4-methylcyclohexa-3,5-diene-1-carboxylate + NADP+ (R05291, EC 1.14.12.-). Catalysed by benzoate/toluate 1,2-dioxygenase subunit beta: benB.
Benzoate => (1R,6S)-1,6-Dihydroxycyclohexa-2,4-diene-1-carboxylate. Benzoate + NADPH + H+ + Oxygen <=> (1R,6S)-1,6-Dihydroxycyclohexa-2,4-diene-1-carboxylate + NADP+ (R05622, EC 1.14.12.10). Catalysed by benzoate/toluate 1,2-dioxygenase subunit beta: benB.
2-Fluorobenzoate => 6-Fluorocyclohexadiene-cis,cis-1,2-diol-1-carboxylate. 2-Fluorobenzoate + NADH + H+ + Oxygen <=> 6-Fluorocyclohexadiene-cis,cis-1,2-diol-1-carboxylate + NAD+ (R08101, EC 1.14.12.10). Catalysed by benzoate/toluate 1,2-dioxygenase subunit beta: benB.
3-Fluorobenzoate => 5-Fluorocyclohexadiene-cis,cis-1,2-diol-1-carboxylate. 3-Fluorobenzoate + NADH + H+ + Oxygen <=> 5-Fluorocyclohexadiene-cis,cis-1,2-diol-1-carboxylate + NAD+ (R08109, EC 1.14.12.10). Catalysed by benzoate/toluate 1,2-dioxygenase subunit beta: benB.
4-Fluorobenzoate => 4-Fluorocyclohexadiene-cis,cis-1,2-diol-1-carboxylate. 4-Fluorobenzoate + NADH + H+ + Oxygen <=> 4-Fluorocyclohexadiene-cis,cis-1,2-diol-1-carboxylate + NAD+ (R08110, EC 1.14.12.10). Catalysed by benzoate/toluate 1,2-dioxygenase subunit beta: benB.
